SRR9275132.asm1 (Gibbons-Lab/2021_microbiome_course_data): Transport, Outer Membrane Porin
Organism: an organism or community that the file does not name
103 reactions and 8 genes.
The model file names no subsystems; reactions are grouped by the subsystem or pathway that their identifiers have in BiGG, VMH, KEGG or MetaCyc, so a group may be only a fragment of its pathway.

- 3 AMP [extracellular space] <-> 3 AMP [periplasm]. 3AMP transport via diffusion (extracellular to periplasm), no gene assigned. MetaNetX MNXR94857.
- 3 CMP [extracellular space] <-> 3 CMP [periplasm]. 3CMP transport via diffusion (extracellular to periplasm), no gene assigned. MetaNetX MNXR94861.
- N-Acetyl-D-glucosamine [extracellular space] <-> N-Acetyl-D-glucosamine [periplasm]. N-Acetyl-D-glucosamine transport via diffusion (extracellular to periplasm), no gene assigned. MetaNetX MNXR95252.
- Cis-Aconitate [extracellular space] <-> Cis-Aconitate [periplasm]. Cisaconitat transport via diffusion extracellular to periplasm, no gene assigned. MetaNetX MNXR95381.
- Acetate [extracellular space] <-> Acetate [periplasm]. Acetate transport via diffusion (extracellular to periplasm), encoded by k141_749_3. Rhea 27814, 27815; MetaNetX MNXR95431.
- Adenine [extracellular space] <-> Adenine [periplasm]. Adenine transport via diffusion (extracellular to periplasm), no gene assigned. MetaNetX MNXR95445.
- 2-Aminoethylphosphonate [extracellular space] <-> 2-Aminoethylphosphonate [periplasm]. AEP transport via diffusion extracellular to periplasm, no gene assigned. MetaNetX MNXR95499.
- L-Alanine [extracellular space] <-> L-Alanine [periplasm]. L-alanine transport via diffusion (extracellular to periplasm), no gene assigned. MetaNetX MNXR95706.
- L-Arginine [extracellular space] <-> L-Arginine [periplasm]. L-arginine transport via diffusion (extracellular to periplasm), no gene assigned. Rhea 32143, 32144; MetaNetX MNXR95951.
- L-Asparagine [extracellular space] <-> L-Asparagine [periplasm]. L-asparagine transport via diffusion (extracellular to periplasm), no gene assigned. MetaNetX MNXR96069.
- Butyrate (n-C4:0) [extracellular space] <-> Butyrate (n-C4:0) [periplasm]. Butyrate transport via diffusion (extracellular to periplasm), encoded by k141_749_3. MetaNetX MNXR96352.
- Calcium [extracellular space] <-> Calcium [periplasm]. Calcium (Ca+2) transport via diffusion (extracellular to periplasm) (EC 3.6.3.8), encoded by k141_749_3. Rhea 29671, 29672; MetaNetX MNXR96436.
- Cadmium [extracellular space] <-> Cadmium [periplasm]. Cadmium (Cd+2) transport via diffusion (extracellular to periplasm), encoded by k141_749_3. Rhea 28707, 28708; MetaNetX MNXR96499.
- Choline [extracellular space] <-> Choline [periplasm]. Choline transport via diffusion (extracellular to periplasm), no gene assigned. Rhea 32751, 32752; MetaNetX MNXR96693.
- Citrate [extracellular space] <-> Citrate [periplasm]. Citrate transport via diffusion (extracellular to periplasm), no gene assigned. Rhea 33183, 33184; MetaNetX MNXR96756.
- Chloride [extracellular space] <-> Chloride [periplasm]. Chloride (Cl-1) transport via diffusion (extracellular to periplasm), encoded by k141_749_3. Rhea 29823, 29824; MetaNetX MNXR96797.
- Chloramphenicol [extracellular space] <-> Chloramphenicol [periplasm]. Chloramphenicol transport via diffusion (extracellular to periplasm), no gene assigned. Rhea 35287, 35288; MetaNetX MNXR96808.
- CO2 [extracellular space] <-> CO2 [periplasm]. CO2 transport via diffusion (extracellular to periplasm), encoded by k141_749_3 (can also be spontaneous). MetaNetX MNXR96810.
- Co2+ [extracellular space] <-> Co2+ [periplasm]. Cobalt (Co+2) transport via diffusion (extracellular to periplasm), encoded by k141_749_3. Rhea 28578, 28579; MetaNetX MNXR96821.
- Copper [extracellular space] <-> Copper [periplasm]. Copper (Cu+2) transport via diffusion (extracellular to periplasm), encoded by k141_749_3. Rhea 28703, 28704; MetaNetX MNXR96951.
- Decanoate (n-C10:0) [extracellular space] <-> Decanoate (n-C10:0) [periplasm]. Decanoate transport via diffusion (extracellular to periplasm), no gene assigned. MetaNetX MNXR97181.
- Deoxyguanosine [extracellular space] <-> Deoxyguanosine [periplasm]. Deoxyguanosine transport via diffusion (extracellular to periplasm), no gene assigned. MetaNetX MNXR97324.
- Deoxyinosine [extracellular space] <-> Deoxyinosine [periplasm]. Deoxyinosine transport via diffusion (extracellular to periplasm), no gene assigned. MetaNetX MNXR97466.
- Dimethyl sulfoxide [extracellular space] <-> Dimethyl sulfoxide [periplasm]. Dimethyl sulfoxide transport via diffusion (extracellular to periplasm), no gene assigned. Rhea 29699, 29700; MetaNetX MNXR97533.
- Dimethyl sulfide [extracellular space] <-> Dimethyl sulfide [periplasm]. Dimethyl sulfide transport via diffusion (extracellular to periplasm), no gene assigned. MetaNetX MNXR97534.
- Doxorubicin [extracellular space] <-> Doxorubicin [periplasm]. Doxorubicin transport via diffusion (extracellular to periplasm), no gene assigned. Rhea 35079, 35080; MetaNetX MNXR97760.
- Deoxyribose [extracellular space] <-> Deoxyribose [periplasm]. Deoxyribose transport via diffusion extracellular to periplasm, no gene assigned. MetaNetX MNXR97783.
- D-Lactate [extracellular space] <-> D-Lactate [periplasm]. D-lactate transport via diffusion (extracellular to periplasm), no gene assigned. MetaNetX MNXR97840.
- Ethanolamine [extracellular space] <-> Ethanolamine [periplasm]. Ethanolamine transport via diffusion (extracellular), no gene assigned. Rhea 32747, 32748; MetaNetX MNXR97974.
- Ethanol [extracellular space] <-> Ethanol [periplasm]. Ethanol transport via diffusion (extracellular to periplasm), encoded by k141_749_3. Rhea 35267, 35268; MetaNetX MNXR97980.
- Fe2+ [extracellular space] <-> Fe2+ [periplasm]. Iron (II) transport via diffusion (extracellular to periplasm), encoded by k141_464_73 or k141_749_3. Rhea 28486, 28487; MetaNetX MNXR99505.
- Iron (Fe3+) [extracellular space] <-> Iron (Fe3+) [periplasm]. Iron (III) transport via diffusion (extracellular to periplasm), encoded by k141_749_3. Rhea 34971, 34972; MetaNetX MNXR99522.
- Formate [extracellular space] <-> Formate [periplasm]. Formate transport via diffusion (extracellular to periplasm), encoded by k141_749_3. Rhea 29679, 29680; MetaNetX MNXR99620.
- D-Fructose [extracellular space] <-> D-Fructose [periplasm]. D-fructose transport via diffusion (extracellular to periplasm), no gene assigned. MetaNetX MNXR99663.
- L-Fucose [extracellular space] <-> L-Fucose [periplasm]. L-fucose transport via diffusion (extracellular to periplasm), no gene assigned. MetaNetX MNXR99704.
- Fusidic acid [extracellular space] <-> Fusidic acid [periplasm]. Fusidic acid transport via diffusion (extracellular to periplasm), no gene assigned. Rhea 35103, 35104; MetaNetX MNXR99717.
- Glycerophosphoserine [extracellular space] <-> Glycerophosphoserine [periplasm]. Glycerophosphserine transport via diffusion (extracellular to periplasm), no gene assigned. MetaNetX MNXR99893.
- D-Galactarate [extracellular space] <-> D-Galactarate [periplasm]. D-galactarte transport via diffusion (extracellular to periplasm), no gene assigned. Rhea 28478, 28479; MetaNetX MNXR99963.
- D-Galacturonate [extracellular space] <-> D-Galacturonate [periplasm]. D-galacturonate transport via diffusion (extracellular to periplasm), encoded by k141_749_3. MetaNetX MNXR100021.
- D-Glucuronate [extracellular space] <-> D-Glucuronate [periplasm]. D-glucuronat transport via diffusion (extracellular to periplasm), encoded by k141_749_3. MetaNetX MNXR100235.
- L-Glutamine [extracellular space] <-> L-Glutamine [periplasm]. L-glutamine transport via diffusion (extracellular to periplasm), no gene assigned. MetaNetX MNXR100259.
- Glycerol 2-phosphate [extracellular space] <-> Glycerol 2-phosphate [periplasm]. Glycerol-2-phosphate transport via diffusion (extracellular to periplasm), no gene assigned. MetaNetX MNXR100319.
- Glycolate [extracellular space] <-> Glycolate [periplasm]. Glycolate transport via diffusion (extracellular to periplasm), no gene assigned. Rhea 29447, 29448; MetaNetX MNXR100333.
- Glycerol [extracellular space] <-> Glycerol [periplasm]. Glycerol transport via diffusion (extracellular to periplasm), encoded by k141_749_3. Rhea 29675, 29676; MetaNetX MNXR100343.
- Hydrogen peroxide [extracellular space] <-> Hydrogen peroxide [periplasm]. Hydrogen peroxide transport via diffusion (external), spontaneous (no gene). MetaNetX MNXR98640.
- H2O [extracellular space] <-> H2O [periplasm]. H2O transport via diffusion (extracellular to periplasm), encoded by k141_673_3 or k141_749_3 (can also be spontaneous). Rhea 29667, 29668; MetaNetX MNXR98641.
- Hydrogen sulfide [extracellular space] <-> Hydrogen sulfide [periplasm]. H2s transport via diffusion (extracellular to periplasm), no gene assigned. MetaNetX MNXR100494.
- Hydrogen [extracellular space] <-> Hydrogen [periplasm]. Hydrogen transport via diffusion (extracellular to periplasm), encoded by k141_749_3 or (k141_391_2 and k141_551_3 and k141_551_4). MetaNetX MNXR100495.
- L-Histidine [extracellular space] <-> L-Histidine [periplasm]. L-histidine transport via diffusion (extracellular to periplasm), no gene assigned. MetaNetX MNXR100649.
- Hexanoate (n-C6:0) [extracellular space] <-> Hexanoate (n-C6:0) [periplasm]. Hexanoate transport via diffusion (extracellular to periplasm), no gene assigned. MetaNetX MNXR100750.
- Hypoxanthine [extracellular space] <-> Hypoxanthine [periplasm]. Hypoxanthine transport via diffusion (extracellular to periplasm), encoded by k141_749_3. MetaNetX MNXR100749.
- H+ [extracellular space] <-> H+ [periplasm]. Proton transport via diffusion (extracellular to periplasm), encoded by k141_749_3. Rhea 34979, 34980; MetaNetX MNXR100765.
- Isocitrate [extracellular space] <-> Isocitrate [periplasm]. Citrate transport via diffusion extracellular to periplasm, no gene assigned. MetaNetX MNXR100788.
- L-Isoleucine [extracellular space] <-> L-Isoleucine [periplasm]. L-isoleucine transport via diffusion (extracellular to periplasm), encoded by k141_749_3. MetaNetX MNXR100824.
- Indole [extracellular space] <-> Indole [periplasm]. Indole transport via diffusion (extracellular to periplasm), no gene assigned. MetaNetX MNXR100836.
- Potassium [extracellular space] <-> Potassium [periplasm]. Potassium transport via diffusion (extracellular to periplasm), encoded by k141_749_3. Rhea 29463, 29464; MetaNetX MNXR100950.
- L-alanine-L-glutamate [extracellular space] <-> L-alanine-L-glutamate [periplasm]. L-alanyl-L-glutamate transport via diffusion (extracellular to periplasm), no gene assigned. Rhea 35135, 35136; MetaNetX MNXR101005.
- L-Leucine [extracellular space] <-> L-Leucine [periplasm]. L-leucine transport via diffusion (extracellular to periplasm), encoded by k141_749_3. MetaNetX MNXR101057.
- L-Lysine [extracellular space] <-> L-Lysine [periplasm]. L-lysine transport via diffusion (extracellular to periplasm), encoded by k141_749_3. MetaNetX MNXR101269.
- L-Lyxose [extracellular space] <-> L-Lyxose [periplasm]. L-Lyxose transport via diffusion (extracellular to periplasm), no gene assigned. MetaNetX MNXR101272.
- L-Lactate [extracellular space] <-> L-Lactate [periplasm]. L-lactate transport via diffusion (extracellular to periplasm), no gene assigned. Rhea 34987, 34988; MetaNetX MNXR100999.
- D-Malate [extracellular space] <-> D-Malate [periplasm]. D-Malate transport via diffusion (extracellular to periplasm), no gene assigned. MetaNetX MNXR101341.
- Methanol [extracellular space] <-> Methanol [periplasm]. Methanol transport via diffusion (extracellular to periplasm), encoded by k141_749_3 (can also be spontaneous). Rhea 34871, 34872; MetaNetX MNXR101464.
- D-Methionine [extracellular space] <-> D-Methionine [periplasm]. D-methionine transport via diffusion (extracellular to periplasm), no gene assigned. Rhea 34911, 34912; MetaNetX MNXR101473.
- L-Methionine [extracellular space] <-> L-Methionine [periplasm]. L-methionine transport via diffusion (extracellular to periplasm), no gene assigned. MetaNetX MNXR101493.
- Magnesium [extracellular space] <-> Magnesium [periplasm]. Magnesium (Mg+2) transport via diffusion (extracellular to periplasm), encoded by k141_680_85 or k141_749_3. Rhea 29827, 29828; MetaNetX MNXR101507.
- Manganese [extracellular space] <-> Manganese [periplasm]. Manganese (Mn+2) transport via diffusion (extracellular to periplasm), encoded by k141_749_3. Rhea 28699, 28700; MetaNetX MNXR101670.
- Molybdate [extracellular space] <-> Molybdate [periplasm]. Molybdate transport via diffusion (extracellular to periplasm), encoded by k141_749_3. Rhea 34907, 34908; MetaNetX MNXR101690.
- Methanesulfonate [extracellular space] <-> Methanesulfonate [periplasm]. Methanesulfonate transport via diffusion (extracellular to periplasm), encoded by k141_749_3. MetaNetX MNXR101742.
- Sodium [extracellular space] <-> Sodium [periplasm]. Sodium transport via diffusion (extracellular to periplasm), encoded by k141_749_3. Rhea 34963, 34964; MetaNetX MNXR101804.
- Ammonium [extracellular space] <-> Ammonium [periplasm]. Ammonia transport via diffusion (extracellular to periplasm), encoded by k141_749_3 (can also be spontaneous). Rhea 28747, 28748; MetaNetX MNXR101950.
- Nickel [extracellular space] <-> Nickel [periplasm]. Nickel transport via diffusion (extracellular to periplasm), encoded by k141_749_3. Rhea 29831, 29832; MetaNetX MNXR101958.
- Nitrite [extracellular space] <-> Nitrite [periplasm]. Nitrite transport via diffusion (extracellular to periplasm), encoded by k141_749_3. Rhea 28983, 28984; MetaNetX MNXR101912.
- Nitrate [extracellular space] <-> Nitrate [periplasm]. Nitrate transport via diffusion (extracellular to periplasm), encoded by k141_749_3. Rhea 34923, 34924; MetaNetX MNXR101992.
- O2 [extracellular space] <-> O2 [periplasm]. Oxygen transport via diffusion (extracellular to periplasm), spontaneous (no gene). MetaNetX MNXR102090.
- Oxaloacetate [extracellular space] <-> Oxaloacetate [periplasm]. Oxaloacetate transport via diffusion extracellular to periplasm (EC 5.3.2.2), no gene assigned. MetaNetX MNXR102100.
- Octanoate (n-C8:0) [extracellular space] <-> Octanoate (n-C8:0) [periplasm]. Octanoate transport via diffusion (extracellular to periplasm), no gene assigned. Rhea 29759, 29760; MetaNetX MNXR99126.
- Orotate [extracellular space] <-> Orotate [periplasm]. Orotate transport via diffusion (extracellular to periplasm), no gene assigned. MetaNetX MNXR102230.
- Phenethylamine [extracellular space] <-> Phenethylamine [periplasm]. Phenethylamine transport via diffusion (extracellular to periplasm), no gene assigned. Rhea 29743, 29744; MetaNetX MNXR102462.
- Phosphate [extracellular space] <-> Phosphate [periplasm]. Phosphate transport via diffusion (extracellular to periplasm), encoded by k141_749_3. Rhea 32823, 32824; MetaNetX MNXR102871.
- Propionate (n-C3:0) [extracellular space] <-> Propionate (n-C3:0) [periplasm]. Propionate transport via diffusion, encoded by k141_749_3. MetaNetX MNXR103094.
- L-Prolinylglycine [extracellular space] <-> L-Prolinylglycine [periplasm]. L-Prolinylglycine transport via diffusion (extracellular to periplasm), no gene assigned. MetaNetX MNXR103191.
- L-Proline [extracellular space] <-> L-Proline [periplasm]. L-proline transport via diffusion (extracellular to periplasm), no gene assigned. MetaNetX MNXR103213.
- Putrescine [extracellular space] <-> Putrescine [periplasm]. Putrescine transport via diffusion (extracellular to periplasm), no gene assigned. MetaNetX MNXR103339.
- Pyruvate [extracellular space] <-> Pyruvate [periplasm]. Pyruvate transport via diffusion (extracellular to periplasm), encoded by k141_749_3. MetaNetX MNXR103384.
- D-Ribose [extracellular space] <-> D-Ribose [periplasm]. Ribose transport via diffusion (extracellular to periplasm), no gene assigned. MetaNetX MNXR104036.
- Selenate [extracellular space] <-> Selenate [periplasm]. Selenate transport via diffusion (extracellular to periplasm), no gene assigned. Rhea 34887, 34888; MetaNetX MNXR104327.
- Sulfite [extracellular space] <-> Sulfite [periplasm]. Sulfite transport via diffusion (extracellular to periplasm), encoded by k141_749_3. MetaNetX MNXR104460.
- Sulfate [extracellular space] <-> Sulfate [periplasm]. Sulfate transport via diffusion (extracellular to periplasm), encoded by k141_143_1 or k141_749_3. Rhea 34983, 34984; MetaNetX MNXR104469.
- D-tartrate [extracellular space] <-> D-tartrate [periplasm]. D-tartrate transport via diffusion (extracellular to periplasm), no gene assigned. Rhea 35199, 35200; MetaNetX MNXR104722.
- Taurine [extracellular space] <-> Taurine [periplasm]. Taurine transport via diffusion (extracellular to periplasm), encoded by k141_749_3. MetaNetX MNXR104733.
- Tetrathionate [extracellular space] <-> Tetrathionate [periplasm]. Tetrathionate transport via diffusion extracellular to periplasm, no gene assigned. MetaNetX MNXR104796.
- Thymidine [extracellular space] <-> Thymidine [periplasm]. Thymidine transport via diffusion (extracellular to periplasm), no gene assigned. MetaNetX MNXR104821.
- Trimethylamine N-oxide [extracellular space] <-> Trimethylamine N-oxide [periplasm]. Trimethylamine N-oxide transport via diffusion (extracellular to periplasm), no gene assigned. MetaNetX MNXR104882.
- Trimethylamine [extracellular space] <-> Trimethylamine [periplasm]. Trimethylamine transport via diffusion (extracellular to periplasm), no gene assigned. MetaNetX MNXR104884.
- Thiosulfate [extracellular space] <-> Thiosulfate [periplasm]. Thiosulfate transport via diffusion (extracellular to periplasm), encoded by k141_749_3. Rhea 32807, 32808; MetaNetX MNXR104966.
- Tetracycline [extracellular space] <-> Tetracycline [periplasm]. Tetracycline transport via diffusion (extracellular to periplasm), no gene assigned. Rhea 35239, 35240; MetaNetX MNXR104976.
- Uracil [extracellular space] <-> Uracil [periplasm]. Uracil transport via diffusion (extracellular to periplasm), no gene assigned. Rhea 27318, 27319; MetaNetX MNXR105147.
- Urea [extracellular space] <-> Urea [periplasm]. Urea transport via diffusion (extracellular to periplasm), no gene assigned. Rhea 32799, 32800; MetaNetX MNXR105156.
- L-Valine [extracellular space] <-> L-Valine [periplasm]. L-valine transport via diffusion (extracellular to periplasm), encoded by k141_749_3. Rhea 29703, 29704; MetaNetX MNXR105190.
- Xanthosine [extracellular space] <-> Xanthosine [periplasm]. Xanthosine transport via diffusion (extracellular to periplasm), no gene assigned. MetaNetX MNXR105247.
- D-Xylose [extracellular space] <-> D-Xylose [periplasm]. D-xylose transport via diffusion (extracellular to periplasm), no gene assigned. MetaNetX MNXR105270.
- Zinc [extracellular space] <-> Zinc [periplasm]. Zinc (Zn+2) transport via diffusion (extracellular to periplasm), encoded by k141_749_3. Rhea 29351, 29352; MetaNetX MNXR105280.